Generated by homology with MetaCyc database (JunGeng/Microbiota-D3): glycogen degradation I
Organism: Anaerostipes caccae L1-92
4 reactions and 4 genes.

1. phosphoglucomutase;alpha-phosphoglucomutase, EC 5.4.2.2
   alpha-D-glucopyranose 1-phosphate <=> D-glucose-6-phosphate  (system)
   Genes: WP_006568163.1

2. glucokinase;alpha-D-glucopyranose 6-kinase;ATP:D-glucose 6-phosphotransferase;hexokinase, EC 2.7.1.1, 2.7.1.2
   ATP + D-Glucose => ADP + D-glucose-6-phosphate + H+  (system)
   Genes: WP_006566143.1

3. maltodextrin glucosidase, EC 3.2.1.20
   maltotriose + H2O => D-Glucose + Maltose  (system)
   Genes: WP_006565839.1

4. amylomaltase;maltotriose alpha-1,4-glucanotransferase;maltotriose 4-alpha-glucanotransferase;maltotriose alpha-1,4-D-glucanotransferase, EC 2.4.1.25
   D-Glucose + maltotetraose <=> Maltose + maltotriose  (system)
   Genes: malQ [WP_006567497.1]

Genes: WP_006566143.1, WP_006565839.1, malQ, WP_006568163.1